Pathway: Arginine biosynthesis - Paenibacillus sp. FSL H7-0357
KEGG pathway paeh00220
Organism: Paenibacillus sp. FSL H7-0357 (Prokaryotes > Bacteria > Bacilli > Paenibacillus)
The steps and any description are KEGG's general ones. This genome's genes are matched to them by orthology.
Class: Metabolism > Amino acid metabolism

[Ornithine biosynthesis, glutamate => ornithine (module M00028, complete in this genome)]
1) L-Glutamate => N-Acetyl-L-glutamate. Acetyl-CoA + L-Glutamate <=> CoA + N-Acetyl-L-glutamate (R00259, EC 2.3.1.1). Catalysed by amino-acid N-acetyltransferase: H70357_27090; glutamate N-acetyltransferase / amino-acid N-acetyltransferase: H70357_32590; N-acetylglutamate synthase: H70357_12655; N-acetylglutamate synthase: H70357_02230.
2) N-Acetyl-L-glutamate => N-Acetyl-L-glutamate 5-phosphate. ATP + N-Acetyl-L-glutamate <=> ADP + N-Acetyl-L-glutamate 5-phosphate (R02649, EC 2.7.2.8). Catalysed by acetylglutamate kinase: H70357_32585.
3) N-Acetyl-L-glutamate 5-phosphate => N-Acetyl-L-glutamate 5-semialdehyde. N-Acetyl-L-glutamate 5-semialdehyde + Orthophosphate + NADP+ <=> N-Acetyl-L-glutamate 5-phosphate + NADPH + H+ (R03443, EC 1.2.1.38). Catalysed by N-acetyl-gamma-glutamyl-phosphate reductase: argC (H70357_32595).
4) N-Acetyl-L-glutamate 5-semialdehyde => N-Acetylornithine. N-Acetylornithine + 2-Oxoglutarate <=> N-Acetyl-L-glutamate 5-semialdehyde + L-Glutamate (R02283, EC 2.6.1.11). Catalysed by acetylornithine/N-succinyldiaminopimelate aminotransferase: H70357_32575.
5) N-Acetylornithine <=> L-Ornithine. N-Acetylornithine + L-Glutamate <=> L-Ornithine + N-Acetyl-L-glutamate (R02282, EC 2.3.1.35). Catalysed by glutamate N-acetyltransferase / amino-acid N-acetyltransferase: H70357_32590.

[Arginine biosynthesis, ornithine => arginine (module M00844, complete in this genome)]
1) Carbamoyl phosphate + L-Ornithine => L-Citrulline. Carbamoyl phosphate + L-Ornithine <=> Orthophosphate + L-Citrulline (R01398, EC 2.1.3.3). Catalysed by ornithine carbamoyltransferase: H70357_32570.
2) L-Citrulline + L-Aspartate => N-(L-Arginino)succinate. ATP + L-Citrulline + L-Aspartate <=> AMP + Diphosphate + N-(L-Arginino)succinate (R01954, EC 6.3.4.5). Catalysed by argininosuccinate synthase: H70357_32565.
3) N-(L-Arginino)succinate => L-Arginine + Fumarate. N-(L-Arginino)succinate <=> Fumarate + L-Arginine (R01086, EC 4.3.2.1). Catalysed by argininosuccinate lyase: H70357_32560.

[Ornithine-ammonia cycle (module M00978, partly present)]
1) Ammonia => L-Glutamine. ATP + L-Glutamate + Ammonia <=> ADP + Orthophosphate + L-Glutamine (R00253, EC 6.3.1.2). Catalysed by glutamine synthetase: H70357_10045, H70357_20380.
2) L-Glutamine => Carbamoyl phosphate. 2 ATP + L-Glutamine + HCO3- + H2O <=> 2 ADP + Orthophosphate + L-Glutamate + Carbamoyl phosphate (R00575, EC 6.3.5.5). Catalysed by carbamoyl-phosphate synthase large subunit: H70357_26445.
3) Carbamoyl phosphate => L-Citrulline. Reaction R01398 (H70357_32570), as in step 1 of module M00844.
4) L-Citrulline => N-(L-Arginino)succinate. Reaction R01954 (H70357_32565), as in step 2 of module M00844.
5) N-(L-Arginino)succinate => L-Arginine. Reaction R01086 (H70357_32560), as in step 3 of module M00844.
6) L-Arginine => CO2 + Ammonia. Reaction R13308. No gene is listed for this step.

[Further reactions]
* L-Arginine => L-Ornithine + Urea. L-Arginine + H2O <=> L-Ornithine + Urea (R00551, EC 3.5.3.1). Catalysed by arginase: H70357_18405.
* L-Glutamate <=> Ammonia. L-Glutamate + NADP+ + H2O <=> 2-Oxoglutarate + Ammonia + NADPH + H+ (R00248, EC 1.4.1.4). Catalysed by glutamate dehydrogenase (NADP+): H70357_15915.
* L-Glutamine => Ammonia. L-Glutamine + H2O <=> L-Glutamate + Ammonia (R00256, EC 3.5.1.2, 6.3.5.5). Catalysed by carbamoyl-phosphate synthase large subunit: H70357_26445; phosphoribosylformylglycinamidine synthase subunit PurQ / glutaminase: H70357_03320.

[Modules complete in this genome]
* Ornithine biosynthesis, glutamate => ornithine (M00028)
* Arginine biosynthesis, ornithine => arginine (M00844)
